One subsystem of AAA028A23_SEED_model (celawson87/reverseEcology), a genome-scale metabolic model of an organism or community that the file does not name: 5 reactions and 6 genes.
The model file names no subsystems; reactions are grouped by the subsystem or pathway that their identifiers have in BiGG, VMH, KEGG or MetaCyc, so a group may be only a fragment of its pathway.

- Chorismate <=> Isochorismate in the cytosol_0. Chorismate hydroxymutase (EC 5.4.99.6), encoded by kb|g.261713.CDS.707.
- Isochorismate + H+ + 2-Oxoglutarate => 2-Succinyl-5-enolpyruvyl-6-hydroxy-3-cyclohexene-1-carboxylate + CO2 in the cytosol_0. 2-succinyl-5-enolpyruvyl-6-hydroxy-3-cyclohexene-1-carboxylate (EC 2.2.1.9), encoded by kb|g.261713.CDS.708.
- SHCHC => Succinylbenzoate + H2O in the cytosol_0. O-succinylbenzoate-CoA synthase (EC 4.2.1.-), encoded by kb|g.261713.CDS.597 or kb|g.261713.CDS.709.
- Succinylbenzoate + H+ + ATP + CoA => AMP + Succinylbenzoyl-CoA + PPi in the cytosol_0. O-Succinylbenzoate:CoA ligase (AMP-forming) (EC 6.2.1.26), encoded by kb|g.261713.CDS.698.
- H+ + Succinylbenzoyl-CoA => H2O + 1,4-Dihydroxy-2-naphthoyl-CoA in the cytosol_0. rxn05024 (EC 4.1.3.36), encoded by kb|g.261713.CDS.710.

Genes: kb|g.261713.CDS.707, kb|g.261713.CDS.708, kb|g.261713.CDS.710, kb|g.261713.CDS.698, kb|g.261713.CDS.597, kb|g.261713.CDS.709

Subsystem: Ubiquinone and other terpenoid-quinone biosynthesis